E. coli iJR904 (bioasp/meneco-pp): Transport, Outer Membrane Porin
Organism: an organism or community that the file does not name
210 reactions.
The model file names no subsystems; reactions are grouped by the subsystem or pathway that their identifiers have in BiGG, VMH, KEGG or MetaCyc, so a group may be only a fragment of its pathway.

1. (R)-Propane-1,2-diol transport via diffusion (extracellular to periplasm)
   (R)-Propane-1,2-diol [extraorganism] <=> (R)-Propane-1,2-diol [periplasm]

2. (S)-Propane-1,2-diol transport via diffusion (extracellular to periplasm)
   (S)-Propane-1,2-diol [extraorganism] <=> (S)-Propane-1,2-diol [periplasm]

3. 23cAMP transport via diffusion (extracellular to periplasm)
   2',3'-Cyclic AMP [extraorganism] <=> 2',3'-Cyclic AMP [periplasm]

4. 23cGMP transport via diffusion (extracellular to periplasm)
   2',3'-Cyclic GMP [extraorganism] <=> 2',3'-Cyclic GMP [periplasm]

5. 23cUMP transport via diffusion (extracellular to periplasm)
   2',3'-Cyclic UMP [extraorganism] <=> 2',3'-Cyclic UMP [periplasm]

6. 2,3-diaminopropionate transport via diffusion
   2,3-diaminopropionate [extraorganism] <=> 2,3-diaminopropionate [periplasm]

7. Meso-2,6-Diaminoheptanedioate transport via diffusion (extracellular to periplasm)
   Meso-2,6-Diaminoheptanedioate [extraorganism] <=> Meso-2,6-Diaminoheptanedioate [periplasm]

8. 3AMP transport via diffusion (extracellular to periplasm)
   3 AMP C10H12N5O7P [extraorganism] <=> 3 AMP C10H12N5O7P [periplasm]

9. 3CMP transport via diffusion (extracellular to periplasm)
   3 CMP C9H12N3O8P [extraorganism] <=> 3 CMP C9H12N3O8P [periplasm]

10. 3GMP transport via diffusion (extracellular to periplasm)
   Guanosine 3 phosphate C10H12N5O8P [extraorganism] <=> Guanosine 3 phosphate C10H12N5O8P [periplasm]

11. 3-hydroxypropionate transport via diffusion (extracellular to periplasm)
   3-Hydroxypropanoate [extraorganism] <=> 3-Hydroxypropanoate [periplasm]

12. LalaDgluMdap (tripeptide) transport via diffusion (extracellular to periplasm)
   L-alanine-D-glutamate-meso-2,6-diaminoheptanedioate [extraorganism] <=> L-alanine-D-glutamate-meso-2,6-diaminoheptanedioate [periplasm]

13. 3UMP transport via diffusion (extracellular to periplasm)
   3 UMP C9H11N2O9P [extraorganism] <=> 3 UMP C9H11N2O9P [periplasm]

14. 4-hydroxyphenylacetaldehyde transport via diffusion (extracellular to periplasm)
   4-Hydroxyphenylacetaldehyde [extraorganism] <=> 4-Hydroxyphenylacetaldehyde [periplasm]

15. LalaDgluMdapDala (pentapeptide) transport via diffusion (extracellular to periplasm)
   L-alanine-D-glutamate-meso-2,6-diaminoheptanedioate-D-alanine [extraorganism] <=> L-alanine-D-glutamate-meso-2,6-diaminoheptanedioate-D-alanine [periplasm]

16. 5-Dehydro-D-gluconate transport via diffusion (extracellular to periplasm)
   5-Dehydro-D-gluconate [extraorganism] <=> 5-Dehydro-D-gluconate [periplasm]

17. 4-aminobutyrate transport via diffusion (extracellular to periplasm)
   4-Aminobutanoate [extraorganism] <=> 4-Aminobutanoate [periplasm]

18. Acetoacetate transport via diffusion (extracellular to periplasm)
   Acetoacetate [extraorganism] <=> Acetoacetate [periplasm]

19. Acetaldehyde transport via diffusion (extracellular to periplasm)
   Acetaldehyde [extraorganism] <=> Acetaldehyde [periplasm]

20. N-acetyl-D-galactosamine 1-phosphate transport via diffusion (extracellular to periplasm)
   N-Acetyl-D-galactosamine 1-phosphate [extraorganism] <=> N-Acetyl-D-galactosamine 1-phosphate [periplasm]

21. N-acetyl-D-glucosamine 1-phosphate transport via diffusion (extracellular to periplasm)
   N-Acetyl-D-glucosamine 1-phosphate [extraorganism] <=> N-Acetyl-D-glucosamine 1-phosphate [periplasm]

22. N-Acetyl-D-glucosamine transport via diffusion (extracellular to periplasm)
   N-Acetyl-D-glucosamine [extraorganism] <=> N-Acetyl-D-glucosamine [periplasm]

23. N-acetylmuramate transport via diffusion (extracellular to periplasm)
   N-Acetylmuramate [extraorganism] => N-Acetylmuramate [periplasm]

24. O-Acetyl-L-serine transport via diffusion (extracellular to periplasm)
   O-Acetyl-L-serine [extraorganism] <=> O-Acetyl-L-serine [periplasm]

25. Adenine transport via diffusion (extracellular to periplasm)
   Adenine [extraorganism] <=> Adenine [periplasm]

26. Agmatine transport via diffusion (extracellular to periplasm)
   Agmatine [extraorganism] <=> Agmatine [periplasm]

27. D-alanyl-D-alanine (DalaDala) transport via diffusion (extracellular to periplasm)
   D-Alanyl-D-alanine [extraorganism] <=> D-Alanyl-D-alanine [periplasm]

28. L-alanine transport via diffusion (extracellular to periplasm)
   ala-L [extraorganism] <=> ala-L [periplasm]

29. Allantoin transport via diffusion (extracellular to periplasm)
   Allantoin [extraorganism] <=> Allantoin [periplasm]

30. GlcNAc-anhMurNAc transport via diffusion (extracellular to periplasm)
   N-Acetyl-D-glucosamine(anhydrous)N-Acetylmuramic acid [extraorganism] <=> N-Acetyl-D-glucosamine(anhydrous)N-Acetylmuramic acid [periplasm]

31. Arbutin transport via diffusion (extracellular to periplasm)
   Arbutin C12H16O7 [extraorganism] => Arbutin C12H16O7 [periplasm]

32. L-arabinose transport via diffusion (extracellular to periplasm)
   arab-L [extraorganism] <=> arab-L [periplasm]

33. L-arginine transport via diffusion (extracellular to periplasm)
   arg-L [extraorganism] <=> arg-L [periplasm]

34. L-asparagine transport via diffusion (extracellular to periplasm)
   asn-L [extraorganism] <=> asn-L [periplasm]

35. Arsenite transport via diffusion (extracellular to periplasm)
   Arsenite [extraorganism] <=> Arsenite [periplasm]

36. L-aspartate transport via diffusion (extracellular to periplasm)
   asp-L [extraorganism] <=> asp-L [periplasm]

37. Beta-alanine transport via diffusion (extracellular to periplasm)
   ala-B [extraorganism] <=> ala-B [periplasm]

38. Biotin transport via diffusion (extracellular to periplasm)
   Biotin [extraorganism] <=> Biotin [periplasm]

39. Calcium (Ca+2) transport via diffusion (extracellular to periplasm), EC 3.6.3.8
   Calcium [extraorganism] <=> Calcium [periplasm]

40. Cadmium (Cd+2) transport via diffusion (extracellular to periplasm)
   Cadmium [extraorganism] <=> Cadmium [periplasm]

41. L-Cysteinylglycine transport via diffusion (extracellular to periplasm)
   Cys Gly C5H10N2O3S [extraorganism] <=> Cys Gly C5H10N2O3S [periplasm]

42. Choline transport via diffusion (extracellular to periplasm)
   Choline C5H14NO [extraorganism] <=> Choline C5H14NO [periplasm]

43. Chitobiose transport via diffusion (extracellular to periplasm)
   N,N'-diacetylchitobiose [extraorganism] <=> N,N'-diacetylchitobiose [periplasm]

44. Citrate transport via diffusion (extracellular to periplasm)
   Citrate [extraorganism] <=> Citrate [periplasm]

45. Chloride (Cl-1) transport via diffusion (extracellular to periplasm)
   Chloride [extraorganism] <=> Chloride [periplasm]

46. CMP transport via diffusion (extracellular to periplasm)
   CMP C9H12N3O8P [extraorganism] <=> CMP C9H12N3O8P [periplasm]

47. Cobalt (Co+2) transport via diffusion (extracellular to periplasm)
   Co2+ [extraorganism] <=> Co2+ [periplasm]

48. D-carnitine transport via diffusion (extracellular to periplasm)
   crn-D [extraorganism] <=> crn-D [periplasm]

49. L-carnitine transport via diffusion (extracellular to periplasm)
   L-Carnitine [extraorganism] <=> L-Carnitine [periplasm]

50. Cytosine transport via diffusion (extracellular to periplasm)
   Cytosine [extraorganism] <=> Cytosine [periplasm]

51. Copper (Cu+2) transport via diffusion (extracellular to periplasm)
   Copper [extraorganism] <=> Copper [periplasm]

52. Copper (Cu+1) transport via diffusion (extracellular to periplasm)
   Cu+ [extraorganism] <=> Cu+ [periplasm]

53. D-cysteine transport via diffusion (extracellular to periplasm)
   cys-D [extraorganism] <=> cys-D [periplasm]

54. L-cysteine transport via diffusion (extracellular to periplasm)
   cys-L [extraorganism] <=> cys-L [periplasm]

55. Cytidine transport via diffusion (extracellular to periplasm)
   Cytidine [extraorganism] <=> Cytidine [periplasm]

56. D-Alanine transport via diffusion (extracellular to periplasm)
   ala-D [extraorganism] <=> ala-D [periplasm]

57. DAMP transport via diffusion (extracellular to periplasm)
   DAMP C10H12N5O6P [extraorganism] <=> DAMP C10H12N5O6P [periplasm]

58. 1,5-Diaminopentane transport via diffusion (extracellular to periplasm)
   1,5-Diaminopentane [extraorganism] <=> 1,5-Diaminopentane [periplasm]

59. Decanoate transport via diffusion (extracellular to periplasm)
   Decanoate (n-C10:0) [extraorganism] <=> Decanoate (n-C10:0) [periplasm]

60. DCMP transport via diffusion (extracellular to periplasm)
   DCMP C9H12N3O7P [extraorganism] <=> DCMP C9H12N3O7P [periplasm]

61. 2-dehydro-3-deoxy-D-gluconate transport via diffusion (extracellular to periplasm)
   2-Dehydro-3-deoxy-D-gluconate [extraorganism] <=> 2-Dehydro-3-deoxy-D-gluconate [periplasm]

62. DGMP transport via diffusion (extracellular to periplasm)
   DGMP C10H12N5O7P [extraorganism] <=> DGMP C10H12N5O7P [periplasm]

63. Dihydroxyacetone transport via diffusion (extracellular to periplasm)
   Dihydroxyacetone [extraorganism] <=> Dihydroxyacetone [periplasm]

64. DIMP transport via diffusion (extracellular to periplasm)
   DIMP C10H12N4O7P [extraorganism] <=> DIMP C10H12N4O7P [periplasm]

65. Deoxyinosine transport via diffusion (extracellular to periplasm)
   Deoxyinosine [extraorganism] <=> Deoxyinosine [periplasm]

66. Dimethyl sulfoxide transport via diffusion (extracellular to periplasm)
   Dimethyl sulfoxide [extraorganism] <=> Dimethyl sulfoxide [periplasm]

67. Dimethyl sulfide transport via diffusion (extracellular to periplasm)
   Dimethyl sulfide [extraorganism] <=> Dimethyl sulfide [periplasm]

68. Dopamine transport via diffusion (extracellular to periplasm)
   Dopamine [extraorganism] <=> Dopamine [periplasm]

69. D-serine transport via diffusion (extracellular to periplasm)
   ser-D [extraorganism] <=> ser-D [periplasm]

70. DUMP transport via diffusion (extracellular to periplasm)
   DUMP C9H11N2O8P [extraorganism] <=> DUMP C9H11N2O8P [periplasm]

71. Ethanolamine transport via diffusion (extracellular)
   Ethanolamine [extraorganism] <=> Ethanolamine [periplasm]

72. Ethanesulfonate transport via diffusion (extracellular to periplasm)
   Ethanesulfonate [extraorganism] <=> Ethanesulfonate [periplasm]

73. Ethanol transport via diffusion (extracellular to periplasm)
   Ethanol [extraorganism] <=> Ethanol [periplasm]

74. Fructose 6-phosphate transport via diffusion (extracellular to periplasm)
   D-Fructose 6-phosphate [extraorganism] <=> D-Fructose 6-phosphate [periplasm]

75. Formaldehyde transport via diffusion (extracellular to periplasm)
   Formaldehyde [extraorganism] <=> Formaldehyde [periplasm]

76. Iron (II) transport via diffusion (extracellular to periplasm)
   Fe2+ [extraorganism] <=> Fe2+ [periplasm]

77. Iron (III) transport via diffusion (extracellular to periplasm)
   Iron (Fe3+) [extraorganism] <=> Iron (Fe3+) [periplasm]

78. Formate transport via diffusion (extracellular to periplasm)
   Formate [extraorganism] <=> Formate [periplasm]

79. Fructoselysine transporter via diffusion (extracellular)
   Fructoselysine [extraorganism] <=> Fructoselysine [periplasm]

80. D-fructose transport via diffusion (extracellular to periplasm)
   D-Fructose [extraorganism] <=> D-Fructose [periplasm]

81. L-fucose transport via diffusion (extracellular to periplasm)
   fuc-L [extraorganism] <=> fuc-L [periplasm]

82. Fumarate transport via diffusion (extracellular to periplasm)
   Fumarate [extraorganism] <=> Fumarate [periplasm]

83. Fusidic acid transport via diffusion (extracellular to periplasm)
   Fusidic acid [extraorganism] <=> Fusidic acid [periplasm]

84. D-glucose 1-phosphate transport via diffusion
   D-Glucose 1-phosphate [extraorganism] <=> D-Glucose 1-phosphate [periplasm]

85. Glycero-3-phosphocholine transport via diffusion (extracellular to periplasm)
   Sn-Glycero-3-phosphocholine [extraorganism] <=> Sn-Glycero-3-phosphocholine [periplasm]

86. Glycero-3-phosphoethanolamine transport via diffusion (extracellular to periplasm)
   Sn-Glycero-3-phosphoethanolamine [extraorganism] <=> Sn-Glycero-3-phosphoethanolamine [periplasm]

87. Glycerophoglycerol transport via diffusion (extracellular to periplasm)
   Glycerophosphoglycerol [extraorganism] <=> Glycerophosphoglycerol [periplasm]

88. Glycero-3-phospho-1-inositol transport via diffusion (extracellular to periplasm)
   Sn-Glycero-3-phospho-1-inositol [extraorganism] <=> Sn-Glycero-3-phospho-1-inositol [periplasm]

89. Glycerophosphserine transport via diffusion (extracellular to periplasm)
   Glycerophosphoserine [extraorganism] <=> Glycerophosphoserine [periplasm]

90. Glucose 6-phosphate transport via diffusion (extracellular to periplasm)
   D-Glucose 6-phosphate [extraorganism] <=> D-Glucose 6-phosphate [periplasm]

91. D-galactose 1-phosphate transport via diffusion (extracellular to periplasm)
   Alpha-D-Galactose 1-phosphate [extraorganism] <=> Alpha-D-Galactose 1-phosphate [periplasm]

92. Beta D-galactose transport via diffusion (extracellular to periplasm)
   gal-bD [extraorganism] <=> gal-bD [periplasm]

93. L-galactonate transport via diffusion (extracellular to periplasm)
   galctn-L [extraorganism] <=> galctn-L [periplasm]

94. D-galactonate transport via diffusion (extracellular to periplasm)
   galctn-D [extraorganism] <=> galctn-D [periplasm]

95. D-galactarte transport via diffusion (extracellular to periplasm)
   galct-D [extraorganism] <=> galct-D [periplasm]

96. D-galacturonate transport via diffusion (extracellular to periplasm)
   D-Galacturonate [extraorganism] <=> D-Galacturonate [periplasm]

97. D-galactose transport via diffusion (extracellular to periplasm)
   D-Galactose [extraorganism] <=> D-Galactose [periplasm]

98. D-glucosamine 6-phosphate transport via diffusion (extracellular to periplasm)
   D-Glucosamine 6-phosphate [extraorganism] <=> D-Glucosamine 6-phosphate [periplasm]

99. D-glucosamine transport via diffusion (extracellular to periplasm)
   D-Glucosamine [extraorganism] <=> D-Glucosamine [periplasm]

100. D-glucarate transport via diffusion (extracellular to periplasm)
   D-Glucarate [extraorganism] <=> D-Glucarate [periplasm]

101. D-glucuronat transport via diffusion (extracellular to periplasm)
   D-Glucuronate [extraorganism] <=> D-Glucuronate [periplasm]

102. Glucose transport via diffusion (extracellular to periplasm)
   glc-D [extraorganism] <=> glc-D [periplasm]

103. L-glutamate transport via diffusion (extracellular to periplasm)
   glu-L [extraorganism] <=> glu-L [periplasm]

104. Glyceraldehyde transport via diffusion (extracellular to periplasm)
   D-Glyceraldehyde [extraorganism] <=> D-Glyceraldehyde [periplasm]

105. Glycine betaine transport via diffusion (extracellular to periplasm)
   Glycine betaine [extraorganism] <=> Glycine betaine [periplasm]

106. Glycerol-2-phosphate transport via diffusion (extracellular to periplasm)
   Glycerol 2-phosphate [extraorganism] <=> Glycerol 2-phosphate [periplasm]

107. Glycerol-3-phosphate transport via diffusion (extracellular to periplasm)
   Glycerol 3-phosphate [extraorganism] <=> Glycerol 3-phosphate [periplasm]

108. D-glycerate transport via diffusion (extracellular to periplasm)
   (R)-Glycerate [extraorganism] <=> (R)-Glycerate [periplasm]

109. Glycolate transport via diffusion (extracellular to periplasm)
   Glycolate C2H3O3 [extraorganism] <=> Glycolate C2H3O3 [periplasm]

110. Glycerol transport via diffusion (extracellular to periplasm)
   Glycerol [extraorganism] <=> Glycerol [periplasm]

111. Glycine transport via diffusion (extracellular to periplasm)
   Glycine [extraorganism] <=> Glycine [periplasm]

112. GMP transport via diffusion (extracellular to periplasm)
   GMP C10H12N5O8P [extraorganism] <=> GMP C10H12N5O8P [periplasm]

113. Glutathione (ox) transport via diffusion (extracellular to periplasm)
   Oxidized glutathione [extraorganism] <=> Oxidized glutathione [periplasm]

114. Glutathione transport via diffusion (extracellular to periplasm)
   Reduced glutathione [extraorganism] <=> Reduced glutathione [periplasm]

115. GTP transport via diffusion (extracellular to periplasm)
   GTP C10H12N5O14P3 [extraorganism] <=> GTP C10H12N5O14P3 [periplasm]

116. H2O transport via diffusion (extracellular to periplasm)
   H2O [extraorganism] <=> H2O [periplasm]

117. 3-hydroxycinnamic acid transport via diffusion (extracellular to periplasm)
   3-hydroxycinnamic acid [extraorganism] <=> 3-hydroxycinnamic acid [periplasm]

118. L-histidine transport via diffusion (extracellular to periplasm)
   his-L [extraorganism] <=> his-L [periplasm]

119. L-homoserine transport via diffusion (extracellular to periplasm)
   hom-L [extraorganism] <=> hom-L [periplasm]

120. 3-(3-hydroxyphenyl)propionate transport via diffusion (extracellular to periplasm)
   3-(3-hydroxy-phenyl)propionate [extraorganism] <=> 3-(3-hydroxy-phenyl)propionate [periplasm]

121. Hexanoate transport via diffusion (extracellular to periplasm)
   Hexanoate (n-C6:0) [extraorganism] <=> Hexanoate (n-C6:0) [periplasm]

122. Hypoxanthine transport via diffusion (extracellular to periplasm)
   Hypoxanthine [extraorganism] <=> Hypoxanthine [periplasm]

123. L-idonate transport via diffusion (extracellular to periplasm)
   idon-L [extraorganism] <=> idon-L [periplasm]

124. L-isoleucine transport via diffusion (extracellular to periplasm)
   ile-L [extraorganism] <=> ile-L [periplasm]

125. IMP transport via diffusion (extracellular to periplasm)
   IMP C10H11N4O8P [extraorganism] <=> IMP C10H11N4O8P [periplasm]

126. Indole transport via diffusion (extracellular to periplasm)
   Indole [extraorganism] <=> Indole [periplasm]

127. Inositol transport via diffusion (extracellular to periplasm)
   Myo-Inositol [extraorganism] <=> Myo-Inositol [periplasm]

128. Isethionate transport via diffusion (extracellular to periplasm)
   Isethionic acid [extraorganism] <=> Isethionic acid [periplasm]

129. L-alanyl-D-glutamate transport via diffusion (extracellular to periplasm)
   L-alanine-D-glutamate [extraorganism] <=> L-alanine-D-glutamate [periplasm]

130. L-alanyl-L-glutamate transport via diffusion (extracellular to periplasm)
   L-alanine-L-glutamate [extraorganism] <=> L-alanine-L-glutamate [periplasm]

131. Lactose transport via diffusion (extracellular to periplasm)
   Lactose C12H22O11 [extraorganism] <=> Lactose C12H22O11 [periplasm]

132. L-leucine transport via diffusion (extracellular to periplasm)
   leu-L [extraorganism] <=> leu-L [periplasm]

133. Lipoate transport via diffusion (extracellular to periplasm)
   Lipoate [extraorganism] <=> Lipoate [periplasm]

134. L-Lyxose transport via diffusion (extracellular to periplasm)
   lyx-L [extraorganism] <=> lyx-L [periplasm]

135. D-Malate transport via diffusion (extracellular to periplasm)
   mal-D [extraorganism] <=> mal-D [periplasm]

136. Malate transport via diffusion (extracellular to periplasm)
   mal-L [extraorganism] <=> mal-L [periplasm]

137. Mannose 6-phosphate transport via diffusion (extracellular to periplasm)
   D-Mannose 6-phosphate [extraorganism] <=> D-Mannose 6-phosphate [periplasm]

138. 2-O-alpha-mannosyl-D-glycerate transport via diffusion (extracellular to periplasm)
   2(alpha-D-Mannosyl)-D-glycerate [extraorganism] <=> 2(alpha-D-Mannosyl)-D-glycerate [periplasm]

139. D-mannose transport via diffusion (extracellular to periplasm)
   D-Mannose [extraorganism] <=> D-Mannose [periplasm]

140. Melibiose transport via diffusion (extracellular to periplasm)
   Melibiose C12H22O11 [extraorganism] <=> Melibiose C12H22O11 [periplasm]

141. D-methionine transport via diffusion (extracellular to periplasm)
   met-D [extraorganism] <=> met-D [periplasm]

142. L-methionine S-oxide diffusion (extracellular)
   metsox-S-L [extraorganism] <=> metsox-S-L [periplasm]

143. L-methionine R-oxide diffusion (extracellular)
   metsox-R-L [extraorganism] <=> metsox-R-L [periplasm]

144. Magnesium (Mg+2) transport via diffusion (extracellular to periplasm)
   Magnesium [extraorganism] <=> Magnesium [periplasm]

145. Manganese (Mn+2) transport via diffusion (extracellular to periplasm)
   Manganese [extraorganism] <=> Manganese [periplasm]

146. Molybdate transport via diffusion (extracellular to periplasm)
   Molybdate [extraorganism] <=> Molybdate [periplasm]

147. Methanesulfonate transport via diffusion (extracellular to periplasm)
   Methanesulfonate [extraorganism] <=> Methanesulfonate [periplasm]

148. Nitrious oxide transport via diffusion (extracellular to periplasm)
   Nitrous oxide [extraorganism] <=> Nitrous oxide [periplasm]

149. Sodium transport via diffusion (extracellular to periplasm)
   Sodium [extraorganism] <=> Sodium [periplasm]

150. Ammonia transport via diffusion (extracellular to periplasm)
   Ammonium [extraorganism] <=> Ammonium [periplasm]

151. NMN transport via diffusion (extracellular to periplasm)
   NMN C11H14N2O8P [extraorganism] <=> NMN C11H14N2O8P [periplasm]

152. Nitrite transport via diffusion (extracellular to periplasm)
   Nitrite [extraorganism] <=> Nitrite [periplasm]

153. Nitrate transport via diffusion (extracellular to periplasm)
   Nitrate [extraorganism] <=> Nitrate [periplasm]

154. Superoxide anion transport via diffusion (extracellular to periplasm)
   Superoxide anion [extraorganism] <=> Superoxide anion [periplasm]

155. Octanoate transport via diffusion (extracellular to periplasm)
   Octanoate (n-C8:0) [extraorganism] <=> Octanoate (n-C8:0) [periplasm]

156. Orotate transport via diffusion (extracellular to periplasm)
   Orotate C5H3N2O4 [extraorganism] <=> Orotate C5H3N2O4 [periplasm]

157. Phenethylacetaldehyde transport via diffusion (extracellular to periplasm)
   Phenylacetaldehyde [extraorganism] <=> Phenylacetaldehyde [periplasm]

158. Phenethylamine transport via diffusion (extracellular to periplasm)
   Phenethylamine [extraorganism] <=> Phenethylamine [periplasm]

159. L-phenylalanine transport via diffusion (extracellular to periplasm)
   phe-L [extraorganism] <=> phe-L [periplasm]

160. Pantothenate transport via diffusion (extracellular to periplasm)
   (R)-Pantothenate [extraorganism] <=> (R)-Pantothenate [periplasm]

161. Propanal transport via diffusion (extracellular to periplasm)
   Propanal [extraorganism] <=> Propanal [periplasm]

162. Propionate transport via diffusion
   Propionate (n-C3:0) [extraorganism] <=> Propionate (n-C3:0) [periplasm]

163. 3-phenylpropionate transport via diffusion (extracellular to periplasm)
   Phenylpropanoate [extraorganism] <=> Phenylpropanoate [periplasm]

164. Phosphonate transport via diffusion (extracellular to periplasm)
   Phosphonate [extraorganism] <=> Phosphonate [periplasm]

165. L-Prolinylglycine transport via diffusion (extracellular to periplasm)
   L-Prolinylglycine [extraorganism] <=> L-Prolinylglycine [periplasm]

166. L-proline transport via diffusion (extracellular to periplasm)
   pro-L [extraorganism] <=> pro-L [periplasm]

167. Psicoselysine transporter via diffusion (extracellular)
   Psicoselysine [extraorganism] <=> Psicoselysine [periplasm]

168. Phospho-L-serine transport via diffusion (extracellular to periplasm)
   pser-L [extraorganism] <=> pser-L [periplasm]

169. Putrescine transport via diffusion (extracellular to periplasm)
   Putrescine [extraorganism] <=> Putrescine [periplasm]

170. Pyridoxamine transport via diffusion (extracellular)
   Pyridoxamine [extraorganism] <=> Pyridoxamine [periplasm]

171. Pyridoxine transport via diffusion (extracellular)
   Pyridoxine [extraorganism] <=> Pyridoxine [periplasm]

172. Pyridoxal transport via diffusion (extracellular)
   Pyridoxal [extraorganism] <=> Pyridoxal [periplasm]

173. Quinate transport via diffusion (extracellular to periplasm)
   Quinate [extraorganism] <=> Quinate [periplasm]

174. Ribose 5-phosphate transport via diffusion (extracellular to periplasm)
   Alpha-D-Ribose 5-phosphate [extraorganism] <=> Alpha-D-Ribose 5-phosphate [periplasm]

175. Ribose transport via diffusion (extracellular to periplasm)
   rib-D [extraorganism] <=> rib-D [periplasm]

176. L-rhamnose transport via diffusion (extracellular to periplasm)
   L-Rhamnose [extraorganism] <=> L-Rhamnose [periplasm]

177. Selenate transport via diffusion (extracellular to periplasm)
   Selenate [extraorganism] <=> Selenate [periplasm]

178. Shikimate transport via diffusion (extracellular to periplasm)
   Shikimate [extraorganism] <=> Shikimate [periplasm]

179. SO2 transport via diffusion (extracellular to periplasm)
   Sulfur dioxide [extraorganism] <=> Sulfur dioxide [periplasm]

180. Sulfate transport via diffusion (extracellular to periplasm)
   Sulfate [extraorganism] <=> Sulfate [periplasm]

181. Spermidine transport via diffusion (extracellular to periplasm)
   Spermidine [extraorganism] <=> Spermidine [periplasm]

182. Succinate transport via diffusion (extracellular to periplasm)
   Succinate [extraorganism] <=> Succinate [periplasm]

183. Sucrose transport transport via diffusion (extracellular to periplasm)
   Sucrose C12H22O11 [extraorganism] <=> Sucrose C12H22O11 [periplasm]

184. Sulfoaceate transport via diffusion (extracellular to periplasm)
   Sulfoacetate [extraorganism] <=> Sulfoacetate [periplasm]

185. D-tartrate transport via diffusion (extracellular to periplasm)
   tartr-D [extraorganism] <=> tartr-D [periplasm]

186. Tartrate transport via diffusion (extracellular to periplasm)
   tartr-L [extraorganism] <=> tartr-L [periplasm]

187. Thiocyanate transport via diffusion (extracellular to periplasm)
   Thiocyanate [extraorganism] <=> Thiocyanate [periplasm]

188. Thymidine transport via diffusion (extracellular to periplasm)
   Thymidine C10H14N2O5 [extraorganism] <=> Thymidine C10H14N2O5 [periplasm]

189. Thiamine transport via diffusion (extracellular to periplasm)
   Thiamin [extraorganism] <=> Thiamin [periplasm]

190. Phospho-L-threonine transport via diffusion (extracellular to periplasm)
   L-Threonine O-3-phosphate [extraorganism] <=> L-Threonine O-3-phosphate [periplasm]

191. L-threonine transport via diffusion (extracellular to periplasm)
   thr-L [extraorganism] <=> thr-L [periplasm]

192. Thymine transport via diffusion (extracellular to periplasm)
   Thymine C5H6N2O2 [extraorganism] <=> Thymine C5H6N2O2 [periplasm]

193. Trimethylamine N-oxide transport via diffusion (extracellular to periplasm)
   Trimethylamine N-oxide [extraorganism] <=> Trimethylamine N-oxide [periplasm]

194. Trehalose transport via diffusion (extracellular to periplasm)
   Trehalose [extraorganism] <=> Trehalose [periplasm]

195. Thiosulfate transport via diffusion (extracellular to periplasm)
   Thiosulfate [extraorganism] <=> Thiosulfate [periplasm]

196. Tetracycline transport via diffusion (extracellular to periplasm)
   Tetracycline [extraorganism] <=> Tetracycline [periplasm]

197. Tyramine transport via diffusion (extracellular to periplasm)
   Tyramine [extraorganism] <=> Tyramine [periplasm]

198. Phopho-L-tyrosine transport via diffusion (extracellular to periplasm)
   Phosphotyrosine [extraorganism] <=> Phosphotyrosine [periplasm]

199. UDP-N-acetyl-D-glucosamine transport via diffusion (extracellular to periplasm)
   UDP-N-acetyl-D-glucosamine [extraorganism] <=> UDP-N-acetyl-D-glucosamine [periplasm]

200. UDP-N-acetyl-D-galactosamine transport via diffusion (extracellular to periplasm)
   UDP-N-acetyl-D-galactosamine [extraorganism] <=> UDP-N-acetyl-D-galactosamine [periplasm]

201. UDPgalactose transport via diffusion (extracellular to periplasm)
   UDPgalactose [extraorganism] <=> UDPgalactose [periplasm]

202. UDP-D-glucuronate transport via diffusion (extracellular to periplasm)
   UDP-D-glucuronate [extraorganism] <=> UDP-D-glucuronate [periplasm]

203. UMP transport via diffusion (extracellular to periplasm)
   UMP C9H11N2O9P [extraorganism] <=> UMP C9H11N2O9P [periplasm]

204. Uracil transport via diffusion (extracellular to periplasm)
   Uracil [extraorganism] <=> Uracil [periplasm]

205. Urea transport via diffusion (extracellular to periplasm)
   Urea CH4N2O [extraorganism] <=> Urea CH4N2O [periplasm]

206. L-valine transport via diffusion (extracellular to periplasm)
   val-L [extraorganism] <=> val-L [periplasm]

207. Xanthine transport via diffusion (extracellular to periplasm)
   Xanthine [extraorganism] <=> Xanthine [periplasm]

208. L-xylulose transport via diffusion (extracellular to periplasm)
   xylu-L [extraorganism] <=> xylu-L [periplasm]

209. D-xylose transport via diffusion (extracellular to periplasm)
   xyl-D [extraorganism] <=> xyl-D [periplasm]

210. Zinc (Zn+2) transport via diffusion (extracellular to periplasm)
   Zinc [extraorganism] <=> Zinc [periplasm]